Metabolic pathways - Hoylesella saccharolytica JCM 17484
KEGG pathway hsac01100
Organism: Hoylesella saccharolytica JCM 17484 (Prokaryotes > Bacteria > Bacteroidota > Bacteroidales)
Derived from the reference map by orthology, which does not show that the pathway is active here.
Only part of this genome's gene assignments is listed here.
Class: Pathway map

[Reactions]
* Acetyl-[acyl-carrier protein] + Malonyl-[acyl-carrier protein] <=> Acetoacetyl-[acp]. Acetyl-[acyl-carrier protein] + Malonyl-[acyl-carrier protein] <=> Acetoacetyl-[acp] + CO2 + Acyl-carrier protein (R04355, EC 2.3.1.179). Catalysed by 3-oxoacyl-[acyl-carrier-protein] synthase II: fabF (JCM17484A_09720).
* Butyryl-[acp] + Malonyl-[acyl-carrier protein] <=> 3-Oxohexanoyl-[acp]. Butyryl-[acp] + Malonyl-[acyl-carrier protein] <=> 3-Oxohexanoyl-[acp] + CO2 + Acyl-carrier protein (R04952, EC 2.3.1.179). Catalysed by 3-oxoacyl-[acyl-carrier-protein] synthase II: fabF.
* Hexanoyl-[acp] + Malonyl-[acyl-carrier protein] <=> 3-Oxooctanoyl-[acp]. Hexanoyl-[acp] + Malonyl-[acyl-carrier protein] <=> 3-Oxooctanoyl-[acp] + CO2 + Acyl-carrier protein (R04957, EC 2.3.1.179). Catalysed by 3-oxoacyl-[acyl-carrier-protein] synthase II: fabF.
* Octanoyl-[acp] + Malonyl-[acyl-carrier protein] <=> 3-Oxodecanoyl-[acp]. Octanoyl-[acp] + Malonyl-[acyl-carrier protein] <=> 3-Oxodecanoyl-[acp] + CO2 + Acyl-carrier protein (R04960, EC 2.3.1.179). Catalysed by 3-oxoacyl-[acyl-carrier-protein] synthase II: fabF.
* Decanoyl-[acp] + Malonyl-[acyl-carrier protein] <=> 3-Oxododecanoyl-[acp]. Decanoyl-[acp] + Malonyl-[acyl-carrier protein] <=> 3-Oxododecanoyl-[acp] + CO2 + Acyl-carrier protein (R04963, EC 2.3.1.179). Catalysed by 3-oxoacyl-[acyl-carrier-protein] synthase II: fabF.
* Dodecanoyl-[acyl-carrier protein] + Malonyl-[acyl-carrier protein] <=> 3-Oxotetradecanoyl-[acp]. Dodecanoyl-[acyl-carrier protein] + Malonyl-[acyl-carrier protein] <=> 3-Oxotetradecanoyl-[acp] + CO2 + Acyl-carrier protein (R04726, EC 2.3.1.179). Catalysed by 3-oxoacyl-[acyl-carrier-protein] synthase II: fabF.
* Tetradecanoyl-[acp] + Malonyl-[acyl-carrier protein] <=> 3-Oxohexadecanoyl-[acp]. Tetradecanoyl-[acp] + Malonyl-[acyl-carrier protein] <=> 3-Oxohexadecanoyl-[acp] + CO2 + Acyl-carrier protein (R04968, EC 2.3.1.179). Catalysed by 3-oxoacyl-[acyl-carrier-protein] synthase II: fabF.
* 3-Phospho-D-glyceroyl phosphate <=> D-Glyceraldehyde 3-phosphate. D-Glyceraldehyde 3-phosphate + Orthophosphate + NAD+ <=> 3-Phospho-D-glyceroyl phosphate + NADH + H+ (R01061, EC 1.2.1.12). Catalysed by glyceraldehyde 3-phosphate dehydrogenase (phosphorylating): gap (JCM17484A_14450).
* L-Methionine <=> S-Adenosyl-L-methionine. Orthophosphate + Diphosphate + S-Adenosyl-L-methionine <=> ATP + L-Methionine + H2O (R00177, EC 2.5.1.6). Catalysed by S-adenosylmethionine synthetase: metK (JCM17484A_09650).
* 5'-Methylthioadenosine <=> 5-Methylthio-D-ribose. 5'-Methylthioadenosine + H2O <=> Adenine + 5-Methylthio-D-ribose (R01401, EC 3.2.2.9). Catalysed by adenosylhomocysteine nucleosidase: mtnN (JCM17484A_21680).
* 5'-Phosphoribosyl-N-formylglycinamide <=> 2-(Formamido)-N1-(5'-phosphoribosyl)acetamidine. ATP + 5'-Phosphoribosyl-N-formylglycinamide + L-Glutamine + H2O <=> ADP + Orthophosphate + 2-(Formamido)-N1-(5'-phosphoribosyl)acetamidine + L-Glutamate (R04463, EC 6.3.5.3). Catalysed by phosphoribosylformylglycinamidine synthase: purL (JCM17484A_02940).
* Phosphoenolpyruvate <=> Pyruvate. ATP + Pyruvate <=> ADP + Phosphoenolpyruvate (R00200, EC 2.7.1.40). Catalysed by pyruvate kinase: pyk (JCM17484A_20160).
* D-erythro-1-(Imidazol-4-yl)glycerol 3-phosphate <=> 3-(Imidazol-4-yl)-2-oxopropyl phosphate. D-erythro-1-(Imidazol-4-yl)glycerol 3-phosphate <=> 3-(Imidazol-4-yl)-2-oxopropyl phosphate + H2O (R03457, EC 4.2.1.19). Catalysed by imidazoleglycerol-phosphate dehydratase / histidinol-phosphatase: hisB (JCM17484A_17460).
* 3-(Imidazol-4-yl)-2-oxopropyl phosphate <=> L-Histidinol phosphate. L-Histidinol phosphate + 2-Oxoglutarate <=> 3-(Imidazol-4-yl)-2-oxopropyl phosphate + L-Glutamate (R03243, EC 2.6.1.9). Catalysed by histidinol-phosphate aminotransferase: hisC (JCM17484A_12390).
* L-Histidinol phosphate <=> L-Histidinol. L-Histidinol phosphate + H2O <=> L-Histidinol + Orthophosphate (R03013, EC 3.1.3.15). Catalysed by imidazoleglycerol-phosphate dehydratase / histidinol-phosphatase: hisB.
* L-Glutamate <=> L-Glutamyl-tRNA(Glu). tRNA(Glu) + L-Glutamate + ATP <=> L-Glutamyl-tRNA(Glu) + Diphosphate + AMP (R05578, EC 6.1.1.17). Catalysed by glutamyl-tRNA synthetase: gltX (JCM17484A_02490).
* Malonyl-[acp] methyl ester <=> 3-Ketoglutaryl-[acp] methyl ester. Malonyl-[acp] methyl ester + Malonyl-[acyl-carrier protein] <=> 3-Ketoglutaryl-[acp] methyl ester + CO2 + Acyl-carrier protein (R10115, EC 2.3.1.179). Catalysed by 3-oxoacyl-[acyl-carrier-protein] synthase II: fabF.
* Glutaryl-[acp] methyl ester <=> 3-Ketopimeloyl-[acp] methyl ester. Glutaryl-[acp] methyl ester + Malonyl-[acyl-carrier protein] <=> 3-Ketopimeloyl-[acp] methyl ester + CO2 + Acyl-carrier protein (R10119, EC 2.3.1.179). Catalysed by 3-oxoacyl-[acyl-carrier-protein] synthase II: fabF.
* Thiamin monophosphate <=> Thiamin diphosphate. ATP + Thiamin monophosphate <=> ADP + Thiamin diphosphate (R00617, EC 2.7.4.16). Catalysed by thiamine-monophosphate kinase: thiL (JCM17484A_14600).
* L-Aspartate <=> 4-Phospho-L-aspartate. ATP + L-Aspartate <=> ADP + 4-Phospho-L-aspartate (R00480, EC 2.7.2.4). Catalysed by bifunctional aspartokinase / homoserine dehydrogenase 1: thrA (JCM17484A_12760).
* (2S,4S)-4-Hydroxy-2,3,4,5-tetrahydrodipicolinate <=> 2,3,4,5-Tetrahydrodipicolinate. 2,3,4,5-Tetrahydrodipicolinate + NAD+ + H2O <=> (2S,4S)-4-Hydroxy-2,3,4,5-tetrahydrodipicolinate + NADH + H+ (R04198, EC 1.17.1.8). Catalysed by 4-hydroxy-tetrahydrodipicolinate reductase: dapB (JCM17484A_04510).
* (2S,4S)-4-Hydroxy-2,3,4,5-tetrahydrodipicolinate <=> 2,3,4,5-Tetrahydrodipicolinate. 2,3,4,5-Tetrahydrodipicolinate + NADP+ + H2O <=> (2S,4S)-4-Hydroxy-2,3,4,5-tetrahydrodipicolinate + NADPH + H+ (R04199, EC 1.17.1.8). Catalysed by 4-hydroxy-tetrahydrodipicolinate reductase: dapB.
* L-Aspartate 4-semialdehyde <=> L-Homoserine. L-Homoserine + NAD+ <=> L-Aspartate 4-semialdehyde + NADH + H+ (R01773, EC 1.1.1.3). Catalysed by bifunctional aspartokinase / homoserine dehydrogenase 1: thrA.
* L-Aspartate 4-semialdehyde <=> L-Homoserine. L-Homoserine + NADP+ <=> L-Aspartate 4-semialdehyde + NADPH + H+ (R01775, EC 1.1.1.3). Catalysed by bifunctional aspartokinase / homoserine dehydrogenase 1: thrA.
* 7-Carboxy-7-carbaguanine <=> 7-Cyano-7-carbaguanine. 2 ATP + Ammonia + 7-Carboxy-7-carbaguanine <=> 2 AMP + 2 Diphosphate + 7-Cyano-7-carbaguanine (R09978, EC 6.3.4.20). Catalysed by 7-cyano-7-deazaguanine synthase: queC (JCM17484A_21150).
* 2-Dehydro-3-deoxy-D-arabino-heptonate 7-phosphate <=> 3-Dehydroquinate. 2-Dehydro-3-deoxy-D-arabino-heptonate 7-phosphate <=> 3-Dehydroquinate + Orthophosphate (R03083, EC 4.2.3.4). Catalysed by 3-dehydroquinate synthase: aroB (JCM17484A_10710).
* Orotate + 5-Phospho-alpha-D-ribose 1-diphosphate <=> Orotidine 5'-phosphate. Orotidine 5'-phosphate + Diphosphate <=> Orotate + 5-Phospho-alpha-D-ribose 1-diphosphate (R01870, EC 2.4.2.10). Catalysed by orotate phosphoribosyltransferase: pyrE (JCM17484A_06250).
* S-Adenosyl-L-homocysteine <=> S-Ribosyl-L-homocysteine. S-Adenosyl-L-homocysteine + H2O <=> S-Ribosyl-L-homocysteine + Adenine (R00194, EC 3.2.2.9). Catalysed by adenosylhomocysteine nucleosidase: mtnN.
* L-Tyrosine <=> 3-(4-Hydroxyphenyl)pyruvate. L-Tyrosine + 2-Oxoglutarate <=> 3-(4-Hydroxyphenyl)pyruvate + L-Glutamate (R00734, EC 2.6.1.9). Catalysed by histidinol-phosphate aminotransferase: hisC.
* UDP-alpha-D-galactose <=> UDP-glucose. UDP-glucose <=> UDP-alpha-D-galactose (R00291, EC 5.1.3.2). Catalysed by UDP-glucose 4-epimerase: galE (JCM17484A_15300).
* Phenylpyruvate <=> L-Phenylalanine. L-Phenylalanine + 2-Oxoglutarate <=> Phenylpyruvate + L-Glutamate (R00694, EC 2.6.1.9). Catalysed by histidinol-phosphate aminotransferase: hisC.
* Ubiquinone + NADH + H+ => Ubiquinol + NAD+. Ubiquinone + NADH + H+ + 4 H+ <=> Ubiquinol + NAD+ + 4 H+ (R11945, EC 7.1.1.2). Catalysed by NADH-quinone oxidoreductase subunit H: nuoH (JCM17484A_16520).
* D-Ribose 5-phosphate + D-Glyceraldehyde 3-phosphate + L-Glutamine <=> Pyridoxal phosphate. D-Ribose 5-phosphate + D-Glyceraldehyde 3-phosphate + L-Glutamine <=> Pyridoxal phosphate + L-Glutamate + 3 H2O + Orthophosphate (R10089, EC 4.3.3.6). Catalysed by pyridoxal 5'-phosphate synthase pdxS subunit: pdxS (JCM17484A_20250).
* Malonyl-[acyl-carrier protein] + Hexadecanoyl-[acp] <=> 3-Oxostearoyl-[acp]. Hexadecanoyl-[acp] + Malonyl-[acyl-carrier protein] <=> 3-Oxostearoyl-[acp] + Acyl-carrier protein + CO2 (R07762, EC 2.3.1.179). Catalysed by 3-oxoacyl-[acyl-carrier-protein] synthase II: fabF.
* Phosphoenolpyruvate <=> Pyruvate. Nucleoside triphosphate + Pyruvate <=> NDP + Phosphoenolpyruvate (R02320, EC 2.7.1.40). Catalysed by pyruvate kinase: pyk.
* GDP <=> GTP. GTP + Pyruvate <=> GDP + Phosphoenolpyruvate (R00430, EC 2.7.1.40). Catalysed by pyruvate kinase: pyk.
* Guanine <=> GMP. GMP + Diphosphate <=> Guanine + 5-Phospho-alpha-D-ribose 1-diphosphate (R01229, EC 2.4.2.8). Catalysed by hypoxanthine phosphoribosyltransferase: hpt (JCM17484A_01430).
* Xanthine <=> Xanthosine 5'-phosphate. Xanthosine 5'-phosphate + Diphosphate <=> Xanthine + 5-Phospho-alpha-D-ribose 1-diphosphate (R02142, EC 2.4.2.8). Catalysed by hypoxanthine phosphoribosyltransferase: hpt.
* dATP <=> dADP. dATP + Pyruvate <=> dADP + Phosphoenolpyruvate (R01138, EC 2.7.1.40). Catalysed by pyruvate kinase: pyk.
* IMP <=> Hypoxanthine. IMP + Diphosphate <=> Hypoxanthine + 5-Phospho-alpha-D-ribose 1-diphosphate (R01132, EC 2.4.2.8). Catalysed by hypoxanthine phosphoribosyltransferase: hpt.
* dGDP <=> dGTP. dGTP + Pyruvate <=> dGDP + Phosphoenolpyruvate (R01858, EC 2.7.1.40). Catalysed by pyruvate kinase: pyk.
* Acyl-[acyl-carrier protein] + Malonyl-[acyl-carrier protein] <=> 3-Oxoacyl-[acyl-carrier protein] + CO2 + Acyl-carrier protein (R02768, EC 2.3.1.179). Catalysed by 3-oxoacyl-[acyl-carrier-protein] synthase II: fabF.

[Other genes on the map]
* atpA (JCM17484A_17320): F-type H+/Na+-transporting ATPase subunit alpha [K02111; EC 7.1.2.2, 7.2.2.1]
